heme b biosynthesis II (anaerobic) in an organism or community that the file does not name
Subsystem of BPE_RA9 (Devlin-Moyer/macaw), a genome-scale metabolic model of an organism or community that the file does not name. It holds 3 reactions and 3 genes.

- ferroheme b + 2 H+ <-> Fe2+ + protoporphyrin IX in the system. ferrochelatase;protoporphyrin ferrochelatase;deferrochelatase (EC 4.99.1.1), encoded by BP2503.
- 4 H+ + uroporphyrinogen-III -> 4 CO2 + coproporphyrinogen III in the system. uroporphyrinogen decarboxylase;uroporphyrinogen-III decarboxylase;uroporphyrinogen III decarboxylase (EC 4.1.1.37), encoded by BP3291.
- coproporphyrinogen III + 2 S-adenosyl-L-methionine -> 2 CO2 + 2 5'-deoxyadenosine + 2 L-methionine + protoporphyrinogen IX in the system. coproporphyrinogen III dehydrogenase;coproporphyrinogen dehydrogenase (EC 1.3.98.3), encoded by BP1595.